Galactose metabolism in Gardnerella vaginalis
Subsystem of 2702.104 (emmamglass/Gardnerella_Pangenome), a genome-scale metabolic model of Gardnerella vaginalis. It holds 8 reactions and 19 genes.
The model file names no subsystems; reactions are grouped by the subsystem or pathway that their identifiers have in BiGG, VMH, KEGG or MetaCyc, so a group may be only a fragment of its pathway.
The model names genes by KEGG entries, such as tit:Thit_0052. These are probably homologs, not this organism's own genes.

- H2O -> beta D-Galactose in the cytosol. Galactan Galactohydrolase (EC 3.2.1.145, 3.2.1.23), encoded by tit:Thit_0052 or alus:STSP2_02529 or lrs:PX52LOC_03356 or gvh:HMPREF9231_1385 or arh:AHiyo8_44430.
- beta-Lactose + H2O <-> beta D-Galactose + ALPHA-D-GLUCOSE in the cytosol. Lactose galactohydrolase (EC 3.2.1.108), encoded by tit:Thit_0052 or alus:STSP2_02529 or lrs:PX52LOC_03356 or gvh:HMPREF9231_1385 or gvg:HMPREF0421_21246 or gvg:HMPREF0421_21247.
- Sucrose + H2O <-> D-Fructose + ALPHA-D-GLUCOSE in the cytosol. Sucrose Alpha-Glucohydrolase (EC 3.2.1.10, 3.2.1.20, 3.2.1.26), encoded by riv:Riv7116_2068 or bfr:BF1397 or ane:AN27039_2097 or gvh:HMPREF9231_0082.
- UDP-glucose <-> UDP-galactose in the cytosol. 4-epimerase (EC 5.1.3.2), encoded by con:TQ29_09885 or gvg:HMPREF0421_21174.
- UDP-glucose + D-Galactose 1-phosphate <-> UDP-galactose + Glucose-1-phosphate in the cytosol. UDPglucose:alpha-D-galactose-1-phosphate uridylyltransferase (EC 2.7.7.12), encoded by gvg:HMPREF0421_21183 or gvh:HMPREF9231_0439.
- UDP-galactose <-> UDP-D-galacto-1,4-furanose in the cytosol. UDP-D-galactopyranose furanomutase (EC 5.4.99.9), encoded by gvg:HMPREF0421_20414 or lacy:A4V08_23345.
- ATP + Galactose <-> ADP + H+ + D-Galactose 1-phosphate in the cytosol. ATP:D-galactose 1-phosphotransferase (EC 2.7.1.6), encoded by gvg:HMPREF0421_21182.
- beta-Lactose + Protein N-pros-phosphohistidine <-> Lactose-6-phosphate + Protein histidine in the cytosol. Protein-N(pai)-phosphohistidine:sugar N(pai)-phosphotransferase (EC 2.7.1.69), encoded by erm:EYR00_14535.

Genes: tit:Thit_0052, alus:STSP2_02529, lrs:PX52LOC_03356, gvh:HMPREF9231_1385, arh:AHiyo8_44430, gvg:HMPREF0421_21246, gvg:HMPREF0421_21247, gvg:HMPREF0421_21183, gvh:HMPREF9231_0439, gvg:HMPREF0421_20414, lacy:A4V08_23345, con:TQ29_09885, gvg:HMPREF0421_21174, gvg:HMPREF0421_21182, riv:Riv7116_2068, bfr:BF1397, ane:AN27039_2097, gvh:HMPREF9231_0082, erm:EYR00_14535